2-Oxocarboxylic acid metabolism - Burkholderia arboris
KEGG pathway bari01210
Organism: Burkholderia arboris (Prokaryotes > Bacteria > Betaproteobacteria > Burkholderia)
The steps and any description are KEGG's general ones. This genome's genes are matched to them by orthology.
Class: Pathway map

2-Oxocarboxylic acids, also called 2-oxo acids and alpha-keto acids, are the most elementary set of metabolites that includes pyruvate (2-oxopropanoate), 2-oxobutanoate, oxaloacetate (2-oxosuccinate) and 2-oxoglutarate. This diagram illustrates the architecture of chain extension and modification reaction modules for 2-oxocarboxylic acids. The chain extension module RM001 is a tricarboxylic pathway where acetyl-CoA derived carbon is used to extend the chain length by one. The chain modification modules RM002 (including RM032) and RM033, together with a reductive amination step (RC00006 or RC00036), generate basic and branched-chain amino acids, respectively. The modification module RM030 is used in the biosynthesis of glucosinolates, a class of plant secondary metabolites, for conversion to oxime followed by addition of thio-glucose moiety. Furthermore, the chain extension from 2-oxoadipate to 2-oxosuberate is followed by coenzyme B biosynthesis in methonogenic archaea.

Valine/isoleucine biosynthesis, pyruvate => valine / 2-oxobutanoate => isoleucine (module M00019, complete in this genome)
Step 1: Pyruvate => (S)-2-Acetolactate. (S)-2-Acetolactate + CO2 <=> 2 Pyruvate (R00226, EC 2.2.1.6). Catalysed by acetolactate synthase I/II/III large subunit: NLX30_00680, NLX30_13275, NLX30_18580, NLX30_28165, NLX30_34145; acetolactate synthase I/III small subunit: ilvN (NLX30_13270).
Step 2: (S)-2-Acetolactate <=> 3-Hydroxy-3-methyl-2-oxobutanoic acid (R05071, EC 1.1.1.86). Catalysed by ketol-acid reductoisomerase: ilvC (NLX30_13265).
Step 3: 3-Hydroxy-3-methyl-2-oxobutanoic acid => (R)-2,3-Dihydroxy-3-methylbutanoate. (R)-2,3-Dihydroxy-3-methylbutanoate + NADP+ <=> 3-Hydroxy-3-methyl-2-oxobutanoic acid + NADPH + H+ (R04440, EC 1.1.1.86). Catalysed by ketol-acid reductoisomerase: ilvC.
Alternative to steps 2-3: (S)-2-Acetolactate => (R)-2,3-Dihydroxy-3-methylbutanoate. (R)-2,3-Dihydroxy-3-methylbutanoate + NADP+ <=> (S)-2-Acetolactate + NADPH + H+ (R04439, EC 1.1.1.86). Catalysed by ketol-acid reductoisomerase: ilvC.
Step 4: (R)-2,3-Dihydroxy-3-methylbutanoate => 3-Methyl-2-oxobutanoic acid. (R)-2,3-Dihydroxy-3-methylbutanoate <=> 3-Methyl-2-oxobutanoic acid + H2O (R04441, EC 4.2.1.9). Catalysed by dihydroxy-acid dehydratase: ilvD (NLX30_14490), ilvD (NLX30_22400), ilvD (NLX30_32335).
Step 5: 3-Methyl-2-oxobutanoic acid <=> L-Valine. L-Valine + 2-Oxoglutarate <=> 3-Methyl-2-oxobutanoic acid + L-Glutamate (R01214, EC 2.6.1.42). Catalysed by branched-chain amino acid aminotransferase: NLX30_15345.
Step 6: New starting compound: 2-Oxobutanoate => (S)-2-Aceto-2-hydroxybutanoate. Pyruvate + 2-Oxobutanoate <=> (S)-2-Aceto-2-hydroxybutanoate + CO2 (R08648, EC 2.2.1.6). Catalysed by acetolactate synthase I/II/III large subunit: NLX30_00680, NLX30_13275, NLX30_18580, NLX30_28165, NLX30_34145; acetolactate synthase I/III small subunit: ilvN.
Step 7: (S)-2-Aceto-2-hydroxybutanoate <=> (R)-3-Hydroxy-3-methyl-2-oxopentanoate (R05069, EC 1.1.1.86). Catalysed by ketol-acid reductoisomerase: ilvC.
Step 8: (R)-3-Hydroxy-3-methyl-2-oxopentanoate => (R)-2,3-Dihydroxy-3-methylpentanoate. (R)-2,3-Dihydroxy-3-methylpentanoate + NADP+ <=> (R)-3-Hydroxy-3-methyl-2-oxopentanoate + NADPH + H+ (R05068, EC 1.1.1.86). Catalysed by ketol-acid reductoisomerase: ilvC.
Step 9: (R)-2,3-Dihydroxy-3-methylpentanoate => (S)-3-Methyl-2-oxopentanoic acid. (R)-2,3-Dihydroxy-3-methylpentanoate <=> (S)-3-Methyl-2-oxopentanoic acid + H2O (R05070, EC 4.2.1.9). Catalysed by dihydroxy-acid dehydratase: ilvD.
Step 10: (S)-3-Methyl-2-oxopentanoic acid <=> L-Isoleucine. L-Isoleucine + 2-Oxoglutarate <=> (S)-3-Methyl-2-oxopentanoic acid + L-Glutamate (R02199, EC 2.6.1.42). Catalysed by branched-chain amino acid aminotransferase: NLX30_15345.

Citrate cycle, first carbon oxidation, oxaloacetate => 2-oxoglutarate (module M00010, complete in this genome)
Step 1: Oxaloacetate + Acetyl-CoA => Citrate. Citrate + CoA <=> Acetyl-CoA + H2O + Oxaloacetate (R00351, EC 2.3.3.1, 2.3.3.5). Catalysed by citrate synthase: NLX30_14855, NLX30_28480, gltA (NLX30_33585); 2-methylcitrate synthase: prpC (NLX30_23655).
Step 2: Citrate => Isocitrate. Citrate <=> cis-Aconitate + H2O (R01325, EC 4.2.1.3). Catalysed by aconitate hydratase: acnA (NLX30_33640); aconitate hydratase 2 / 2-methylisocitrate dehydratase: acnB (NLX30_28230). Then: Isocitrate <=> cis-Aconitate + H2O (R01900, EC 4.2.1.3). Catalysed by aconitate hydratase: acnA; aconitate hydratase 2 / 2-methylisocitrate dehydratase: acnB. Alternatively: Citrate <=> Isocitrate (R01324, EC 4.2.1.3). Catalysed by aconitate hydratase: acnA; aconitate hydratase 2 / 2-methylisocitrate dehydratase: acnB.
Step 3: Isocitrate => 2-Oxoglutarate. Isocitrate + NADP+ <=> Oxalosuccinate + NADPH + H+ (R01899, EC 1.1.1.42). Catalysed by isocitrate dehydrogenase: NLX30_14795, icd (NLX30_14800). Then: Oxalosuccinate <=> 2-Oxoglutarate + CO2 (R00268, EC 1.1.1.42). Catalysed by isocitrate dehydrogenase: NLX30_14795, icd. Alternatively: Isocitrate + NADP+ <=> 2-Oxoglutarate + CO2 + NADPH + H+ (R00267, EC 1.1.1.42). Catalysed by isocitrate dehydrogenase: NLX30_14795, icd.

Ornithine biosynthesis, glutamate => ornithine (module M00028, complete in this genome)
Step 1: L-Glutamate => N-Acetyl-L-glutamate. Acetyl-CoA + L-Glutamate <=> CoA + N-Acetyl-L-glutamate (R00259, EC 2.3.1.1). Catalysed by glutamate N-acetyltransferase / amino-acid N-acetyltransferase: argJ (NLX30_02705); amino-acid N-acetyltransferase: argA (NLX30_12585).
Step 2: N-Acetyl-L-glutamate => N-Acetyl-L-glutamate 5-phosphate. ATP + N-Acetyl-L-glutamate <=> ADP + N-Acetyl-L-glutamate 5-phosphate (R02649, EC 2.7.2.8). Catalysed by acetylglutamate kinase: argB (NLX30_17720), NLX30_20180.
Step 3: N-Acetyl-L-glutamate 5-phosphate => N-Acetyl-L-glutamate 5-semialdehyde. N-Acetyl-L-glutamate 5-semialdehyde + Orthophosphate + NADP+ <=> N-Acetyl-L-glutamate 5-phosphate + NADPH + H+ (R03443, EC 1.2.1.38). Catalysed by N-acetyl-gamma-glutamyl-phosphate reductase: argC (NLX30_01355), argC (NLX30_22815).
Step 4: N-Acetyl-L-glutamate 5-semialdehyde => N-Acetylornithine. N-Acetylornithine + 2-Oxoglutarate <=> N-Acetyl-L-glutamate 5-semialdehyde + L-Glutamate (R02283, EC 2.6.1.11). Catalysed by acetylornithine/N-succinyldiaminopimelate aminotransferase: NLX30_14630.
Step 5: N-Acetylornithine => L-Ornithine. N-Acetylornithine + H2O <=> Acetate + L-Ornithine (R00669, EC 3.5.1.16). Catalysed by acetylornithine deacetylase: argE (NLX30_11390), argE (NLX30_38365). Alternatively: N-Acetylornithine + L-Glutamate <=> L-Ornithine + N-Acetyl-L-glutamate (R02282, EC 2.3.1.35). Catalysed by glutamate N-acetyltransferase / amino-acid N-acetyltransferase: argJ.

Leucine biosynthesis, 2-oxoisovalerate => 2-oxoisocaproate (module M00432, complete in this genome)
Step 1: 3-Methyl-2-oxobutanoic acid + Acetyl-CoA => alpha-Isopropylmalate. alpha-Isopropylmalate + CoA <=> Acetyl-CoA + 3-Methyl-2-oxobutanoic acid + H2O (R01213, EC 2.3.3.13). Catalysed by 2-isopropylmalate synthase: NLX30_13250, leuA (NLX30_16265), leuA (NLX30_21665).
Step 2: alpha-Isopropylmalate => (2R,3S)-3-Isopropylmalate. alpha-Isopropylmalate <=> 2-Isopropylmaleate + H2O (R03968, EC 4.2.1.33). Catalysed by 3-isopropylmalate/(R)-2-methylmalate dehydratase large subunit: leuC (NLX30_33515); 3-isopropylmalate/(R)-2-methylmalate dehydratase small subunit: leuD (NLX30_33505). Then: (2R,3S)-3-Isopropylmalate <=> 2-Isopropylmaleate + H2O (R04001, EC 4.2.1.33). Catalysed by 3-isopropylmalate/(R)-2-methylmalate dehydratase large subunit: leuC; 3-isopropylmalate/(R)-2-methylmalate dehydratase small subunit: leuD.
Step 3: (2R,3S)-3-Isopropylmalate => 4-Methyl-2-oxopentanoate. (2R,3S)-3-Isopropylmalate + NAD+ <=> (2S)-2-Isopropyl-3-oxosuccinate + NADH + H+ (R04426, EC 1.1.1.85). Catalysed by 3-isopropylmalate dehydrogenase: leuB (NLX30_33500). Then: 4-Methyl-2-oxopentanoate + CO2 <=> (2S)-2-Isopropyl-3-oxosuccinate (R01652). Non-enzymatic.

Ectoine biosynthesis, aspartate => ectoine (module M00033, partly present)
Step 1: L-Aspartate => 4-Phospho-L-aspartate. ATP + L-Aspartate <=> ADP + 4-Phospho-L-aspartate (R00480, EC 2.7.2.4). Catalysed by aspartate kinase: NLX30_12100.
Step 2: 4-Phospho-L-aspartate => L-Aspartate 4-semialdehyde. L-Aspartate 4-semialdehyde + Orthophosphate + NADP+ <=> 4-Phospho-L-aspartate + NADPH + H+ (R02291, EC 1.2.1.11). Catalysed by aspartate-semialdehyde dehydrogenase: asd (NLX30_33490).
Step 3: L-Aspartate 4-semialdehyde => L-2,4-Diaminobutanoate. L-Glutamate + L-Aspartate 4-semialdehyde <=> 2-Oxoglutarate + L-2,4-Diaminobutanoate (R06977, EC 2.6.1.76). Catalysed by diaminobutyrate-2-oxoglutarate transaminase: NLX30_37065.
Step 4: L-2,4-Diaminobutanoate => N(gamma)-Acetyldiaminobutyrate. Reaction R06978. No gene is listed for this step.
Step 5: N(gamma)-Acetyldiaminobutyrate => Ectoine. Reaction R06979. No gene is listed for this step.

Isoleucine biosynthesis, pyruvate => 2-oxobutanoate (module M00535, partly present)
Step 1: Pyruvate => (R)-2-Methylmalate. Reaction R07399. No gene is listed for this step.
Step 2: (R)-2-Methylmalate => 2-Methylmaleate. (R)-2-Methylmalate <=> 2-Methylmaleate + H2O (R03896, EC 4.2.1.35). Catalysed by 3-isopropylmalate/(R)-2-methylmalate dehydratase large subunit: leuC; 3-isopropylmalate/(R)-2-methylmalate dehydratase small subunit: leuD.
Step 3: 2-Methylmaleate => D-erythro-3-Methylmalate. 2-Methylmaleate + H2O <=> D-erythro-3-Methylmalate (R03898, EC 4.2.1.35). Catalysed by 3-isopropylmalate/(R)-2-methylmalate dehydratase large subunit: leuC; 3-isopropylmalate/(R)-2-methylmalate dehydratase small subunit: leuD.
Step 4: D-erythro-3-Methylmalate => 2-Oxobutanoate. 2-Oxobutanoate + CO2 + NADH + H+ <=> D-erythro-3-Methylmalate + NAD+ (R00994, EC 1.1.1.85). Catalysed by 3-isopropylmalate dehydrogenase: leuB.

Further reactions
2-Oxoglutarate <=> L-Glutamate. L-Alanine + 2-Oxoglutarate <=> Pyruvate + L-Glutamate (R00258, EC 2.6.1.2). Catalysed by alanine-synthesizing transaminase: NLX30_10915.
2-Oxoglutarate => Succinyl-CoA. 2-Oxoglutarate + CoA + NAD+ <=> Succinyl-CoA + CO2 + NADH + H+ (R08549, EC 1.2.1.105). Catalysed by 2-oxoglutarate dehydrogenase E1 component: NLX30_08085; dihydrolipoyl dehydrogenase: lpdA (NLX30_06380), lpdA (NLX30_08095), lpdA (NLX30_12480), lpdA (NLX30_28700); 2-oxoglutarate dehydrogenase E2 component (dihydrolipoamide succinyltransferase): odhB (NLX30_08090).
2-Oxoadipate => Glutaryl-CoA. 2-Oxoadipate + CoA + NAD+ <=> Glutaryl-CoA + CO2 + NADH + H+ (R01933, EC 1.2.1.-). Catalysed by dihydrolipoyl dehydrogenase: lpdA; 2-oxoglutarate dehydrogenase E2 component (dihydrolipoamide succinyltransferase): odhB.
2-Oxoadipate <=> L-2-Aminoadipate. L-2-Aminoadipate + 2-Oxoglutarate <=> 2-Oxoadipate + L-Glutamate (R01939, EC 2.6.1.39). Catalysed by 2-aminoadipate transaminase: NLX30_13705, NLX30_20290.
Pyruvate => Acetyl-CoA. Pyruvate + CoA + NAD+ <=> Acetyl-CoA + CO2 + NADH + H+ (R00209, EC 1.2.1.104). Catalysed by pyruvate dehydrogenase E1 component: aceE (NLX30_12490), mdeB (NLX30_21230), aceE (NLX30_27745), mdeB (NLX30_28690); dihydrolipoyl dehydrogenase: lpdA; pyruvate dehydrogenase E2 component (dihydrolipoyllysine-residue acetyltransferase): NLX30_10825, aceF (NLX30_12485), aceF (NLX30_28695).
3-Methyl-2-oxobutanoic acid => 2-Methylpropanoyl-CoA. 3-Methyl-2-oxobutanoic acid + CoA + NAD+ <=> 2-Methylpropanoyl-CoA + CO2 + NADH + H+ (R01210, EC 1.2.1.25). Catalysed by 2-oxoisovalerate dehydrogenase E1 component subunit alpha: NLX30_06365; 2-oxoisovalerate dehydrogenase E1 component subunit beta: NLX30_06370; dihydrolipoyl dehydrogenase: lpdA; 2-oxoisovalerate dehydrogenase E2 component (dihydrolipoyl transacylase): NLX30_06375.
2-Oxobutanoate <=> (S)-2-Aminobutanoate. (S)-2-Aminobutanoate + 2-Oxoglutarate <=> 2-Oxobutanoate + L-Glutamate (R10991, EC 2.6.1.42). Catalysed by branched-chain amino acid aminotransferase: NLX30_15345.
(S)-3-Methyl-2-oxopentanoic acid => (S)-2-Methylbutanoyl-CoA. (S)-3-Methyl-2-oxopentanoic acid + CoA + NAD+ <=> (S)-2-Methylbutanoyl-CoA + CO2 + NADH + H+ (R03171, EC 1.2.1.25). Catalysed by 2-oxoisovalerate dehydrogenase E1 component subunit alpha: NLX30_06365; 2-oxoisovalerate dehydrogenase E1 component subunit beta: NLX30_06370; dihydrolipoyl dehydrogenase: lpdA; 2-oxoisovalerate dehydrogenase E2 component (dihydrolipoyl transacylase): NLX30_06375.
alpha-Isopropylmalate => (2R,3S)-3-Isopropylmalate. (2R,3S)-3-Isopropylmalate <=> alpha-Isopropylmalate (R10170, EC 4.2.1.33). Catalysed by 3-isopropylmalate/(R)-2-methylmalate dehydratase large subunit: leuC; 3-isopropylmalate/(R)-2-methylmalate dehydratase small subunit: leuD.
(2R,3S)-3-Isopropylmalate => 4-Methyl-2-oxopentanoate. (2R,3S)-3-Isopropylmalate + NAD+ <=> 4-Methyl-2-oxopentanoate + CO2 + NADH + H+ (R10052, EC 1.1.1.85). Catalysed by 3-isopropylmalate dehydrogenase: leuB.
4-Methyl-2-oxopentanoate <=> L-Leucine. L-Leucine + 2-Oxoglutarate <=> 4-Methyl-2-oxopentanoate + L-Glutamate (R01090, EC 2.6.1.42). Catalysed by branched-chain amino acid aminotransferase: NLX30_15345.
4-Methyl-2-oxopentanoate => 3-Methylbutanoyl-CoA. 4-Methyl-2-oxopentanoate + CoA + NAD+ <=> 3-Methylbutanoyl-CoA + CO2 + NADH + H+ (R01651, EC 1.2.1.25). Catalysed by 2-oxoisovalerate dehydrogenase E1 component subunit alpha: NLX30_06365; 2-oxoisovalerate dehydrogenase E1 component subunit beta: NLX30_06370; dihydrolipoyl dehydrogenase: lpdA; 2-oxoisovalerate dehydrogenase E2 component (dihydrolipoyl transacylase): NLX30_06375.
L-Alanine <=> Pyruvate. L-Alanine + Glyoxylate <=> Pyruvate + Glycine (R00369, EC 2.6.1.44, 2.6.1.-). Catalysed by alanine-glyoxylate transaminase / serine-glyoxylate transaminase / serine-pyruvate transaminase: NLX30_21990; 2-aminoadipate transaminase: NLX30_13705, NLX30_20290.
2-(2'-Methylthio)ethylmalic acid <=> 3-(2'-Methylthio)ethylmalic acid (R08620, EC 4.2.1.170). Catalysed by 3-isopropylmalate/(R)-2-methylmalate dehydratase large subunit: leuC.
Links 2-Oxo-5-methylthiopentanoic acid and Homomethionine. 2-Oxo-5-methylthiopentanoic acid + L-Amino acid <=> Homomethionine + 2-Oxo acid (R08622, EC 2.6.1.-). Catalysed by branched-chain amino acid aminotransferase: NLX30_15345.
2-(3'-Methylthio)propylmalic acid <=> 3-(3'-Methylthio)propylmalic acid (R08624, EC 4.2.1.170). Catalysed by 3-isopropylmalate/(R)-2-methylmalate dehydratase large subunit: leuC.
Links 2-Oxo-6-methylthiohexanoic acid and Dihomomethionine. 2-Oxo-6-methylthiohexanoic acid + L-Amino acid <=> Dihomomethionine + 2-Oxo acid (R08626, EC 2.6.1.-). Catalysed by branched-chain amino acid aminotransferase: NLX30_15345.
2-(4'-Methylthio)butylmalic acid <=> 3-(4'-Methylthio)butylmalic acid (R08628, EC 4.2.1.170). Catalysed by 3-isopropylmalate/(R)-2-methylmalate dehydratase large subunit: leuC.
2-(5'-Methylthio)pentylmalic acid <=> 3-(5'-Methylthio)pentylmalic acid (R08634, EC 4.2.1.170). Catalysed by 3-isopropylmalate/(R)-2-methylmalate dehydratase large subunit: leuC.
2-(6'-Methylthio)hexylmalic acid <=> 3-(6'-Methylthio)hexylmalic acid (R08641, EC 4.2.1.170). Catalysed by 3-isopropylmalate/(R)-2-methylmalate dehydratase large subunit: leuC.
2-(7'-Methylthio)heptylmalic acid <=> 3-(7'-Methylthio)heptylmalic acid (R08645, EC 4.2.1.170). Catalysed by 3-isopropylmalate/(R)-2-methylmalate dehydratase large subunit: leuC.

Modules complete in this genome
Valine/isoleucine biosynthesis, pyruvate => valine / 2-oxobutanoate => isoleucine (M00019)
Ornithine biosynthesis, glutamate => ornithine (M00028)
Citrate cycle, first carbon oxidation, oxaloacetate => 2-oxoglutarate (M00010)
Citrate cycle, second carbon oxidation, 2-oxoglutarate => oxaloacetate (M00011)
Leucine biosynthesis, 2-oxoisovalerate => 2-oxoisocaproate (M00432)
Pyruvate oxidation, pyruvate => acetyl-CoA (M00307)
